SRR9219873.asm1 (Gibbons-Lab/2021_microbiome_course_data): Glycine and Serine Metabolism
Organism: an organism or community that the file does not name
17 reactions and 29 genes.
The model file names no subsystems; reactions are grouped by the subsystem or pathway that their identifiers have in BiGG, VMH, KEGG or MetaCyc, so a group may be only a fragment of its pathway.

- 4-Hydroxy-L-threonine <=> Glycolaldehyde + Glycine in the cytosol. 4-hydroxy-L-threonine aldolase, encoded by k141_45_13.
- L-Serine + 5,6,7,8-Tetrahydrofolate <=> Glycine + H2O + 5,10-Methylenetetrahydrofolate in the cytosol. Glycine hydroxymethyltransferase, reversible (EC 2.1.2.1), encoded by k141_116_289 or k141_128_35. Rhea 15481, 15482; KEGG R00945; MetaNetX MNXR100142.
- Acetyl-CoA + Glycine <=> L-2-Amino-3-oxobutanoate + CoA in the cytosol. Glycine C-acetyltransferase (EC 2.3.1.29, 2.3.1.37), encoded by k141_43_76. Rhea 20736, 20737; KEGG R00371; MetaNetX MNXR100313.
- (S)-2-Hydroxyglutarate + NAD+ <=> 2-Oxoglutarate + H+ + NADH in the cytosol. (S)-alpha-hydroxyglutarate dehydrogenase (EC 1.1.1.272, 1.1.1.399), encoded by k141_46_244. MetaNetX MNXR95630.
- NADP+ + D-Serine <=> 2-Aminomalonate semialdehyde + H+ + NADPH in the cytosol. D-serine dehydrogenase, encoded by k141_57_8. Rhea 30107, 30108; MetaNetX MNXR97797.
- NADP+ + L-Serine <=> 2-Aminomalonate semialdehyde + H+ + NADPH in the cytosol. L-serine dehydrogenase (EC 1.1.1.276), encoded by k141_57_8. Rhea 21596, 21597; KEGG R06126; MetaNetX MNXR101242.
- ATP + (R)-Glycerate => D-Glycerate 2-phosphate + ADP + H+ in the cytosol. Glycerate kinase (EC 2.7.1.165, 2.7.1.31), encoded by k141_124_33 or k141_46_394 or k141_46_8. Rhea 27377, 27378; KEGG R08572; MetaNetX MNXR100329.
- L-Aspartate 4-semialdehyde + H+ + NADH => L-Homoserine + NAD+ in the cytosol. Homoserine dehydrogenase  NADH   irreversible (EC 1.1.1.3), encoded by k141_73_73. Rhea 15757, 15758; KEGG R01773; MetaNetX MNXR100735.
- 3-Phospho-D-glycerate + NAD+ => 3-Phosphohydroxypyruvate + H+ + NADH in the cytosol. Phosphoglycerate dehydrogenase (EC 1.1.1.95), encoded by k141_116_70 or k141_43_140 or k141_46_244. Rhea 12641, 12642; KEGG R01513; MetaNetX MNXR102527.
- 3-Phosphohydroxypyruvate + L-Glutamate => 2-Oxoglutarate + O-Phospho-L-serine in the cytosol. Phosphoserine transaminase (EC 2.6.1.52), encoded by k141_74_40. Rhea 14329, 14330; KEGG R04173; MetaNetX MNXR103225.
- H2O + O-Phospho-L-serine => Phosphate + L-Serine in the cytosol. Phosphoserine phosphatase (L-serine) (EC 3.1.3.3), encoded by k141_101_159 or k141_24_140. Rhea 21208, 21209; KEGG R00582; MetaNetX MNXR103260.
- L-Serine => Ammonium + Pyruvate in the cytosol. L-serine deaminase (EC 4.3.1.15, 4.3.1.17, 4.3.1.19), encoded by k141_121_25 or k141_41_158 or k141_46_12 or k141_46_17 or k141_46_371 or k141_94_48 or (k141_41_158 and k141_46_371). Rhea 19169, 19170; KEGG R00220, R00223; MetaNetX MNXR104339.
- H2O + O-Phospho-L-serine => Phosphate + L-Serine in the periplasm. Phospho-L-serine phosphatase (periplasmic) (EC 3.1.3.3), encoded by k141_129_50 or k141_134_113. Rhea 21208, 21209; KEGG R00582; MetaNetX MNXR103260.
- H2O + O2 + Sarcosine => Formaldehyde + Glycine + Hydrogen peroxide in the cytosol. Sarcosine oxidase (EC 1.5.3.1), encoded by k141_128_32 or k141_23_27. Rhea 13313, 13314; KEGG R00610; MetaNetX MNXR104272.
- D-Serine => Ammonium + Pyruvate in the cytosol. D-serine deaminase (EC 4.3.1.18), encoded by k141_116_102 or k141_41_158. Rhea 13977, 13978; KEGG R00221; MetaNetX MNXR104338.
- (S)-2-Hydroxyglutarate + O2 => 2-Oxoglutarate + Hydrogen peroxide in the cytosol. S-2-hydroxyglutarate oxidase, encoded by k141_46_508.
- NAD+ + L-Threonine => L-2-Amino-3-oxobutanoate + H+ + NADH in the cytosol. L-threonine dehydrogenase (EC 1.1.1.103), encoded by k141_43_103 or k141_43_77. Rhea 13161, 13162; KEGG R01465; MetaNetX MNXR103402.